IAI1 (PaulineGHG/aucomana): sucrose biosynthesis I (from photosynthesis)
Organism: an organism or community that the file does not name
5 reactions and 12 genes.

reaction | equation | compartment | EC | gene rule | PMID
F16ALDOLASE-RXN: fructose-bisphosphate aldolase class I | β-D-fructose 1,6-bisphosphate <-> glycerone phosphate + D-glyceraldehyde 3-phosphate | cytosol | - | (ECIAI1_2171) or (ECIAI1_3045) or (ECIAI1_2170) or (ECIAI1_1836) | -
GAPOXNPHOSPHN-RXN: glyceraldehyde-3-phosphate dehydrogenase C | D-glyceraldehyde 3-phosphate + phosphate + NAD+ <-> H+ + 3-phospho-D-glyceroyl phosphate + NADH | cytosol | - | (ECIAI1_1843) or (ECIAI1_1411) | -
PHOSGLYPHOS-RXN: phosphoglycerate kinase | 3-phospho-D-glycerate + ATP <-> 3-phospho-D-glyceroyl phosphate + ADP | cytosol | - | ECIAI1_3046 | -
F16BDEPHOS-RXN: fructose-1,6-bisphosphatase I | β-D-fructose 1,6-bisphosphate + H2O -> β-D-fructofuranose 6-phosphate + phosphate | cytosol | - | (ECIAI1_3055) or (ECIAI1_0734) or (ECIAI1_4464) or (ECIAI1_4130) | -
PGLUCISOM-RXN: glucosephosphate isomerase | D-glucopyranose 6-phosphate <-> β-D-fructofuranose 6-phosphate | cytosol | - | ECIAI1_4250 | -